1005039.0 (lanl/friendlyNets): Amino sugar and nucleotide sugar metabolism
Organism: Fimbriimonas ginsengisoli
9 reactions and 3 genes.
The model file names no subsystems; reactions are grouped by the subsystem or pathway that their identifiers have in BiGG, VMH, KEGG or MetaCyc, so a group may be only a fragment of its pathway.

- N-Acetyl-D-mannosamine + H2O + Phosphoenolpyruvate => Neu5Ac + Phosphate in the cytosol. phosphoenolpyruvate:N-acetyl-D-mannosamine C-(1-carboxyvinyl)transferase (phosphate-hydrolysing, 2-carboxy-2-oxoethyl-forming) (EC 2.5.1.56, 4.1.3.19), encoded by MBI3721094.1.
- Chitobiose + H2O => 2 N-Acetyl-D-glucosamine in the cytosol. chitobiose N-acetylglucosaminohydrolase (EC 3.2.1.52), encoded by MBI3722317.1.
- ATP + N-Acetyl-D-glucosamine => ADP + H+ + N-Acetyl-D-glucosamine 6-phosphate in the cytosol. ATP:N-acetyl-D-glucosamine 6-phosphotransferase (EC 2.7.1.59), no gene assigned.
- N-Acetyl-D-glucosamine 6-phosphate + H2O <=> Acetate + D-Glucosamine phosphate in the cytosol. N-Acetyl-D-glucosamine-6-phosphate amidohydrolase (EC 3.5.1.25), encoded by MBI3721691.1.
- H2O + D-Glucosamine phosphate => NH3 + D-fructose-6-phosphate in the cytosol. D-glucosamine-6-phosphate aminohydrolase (ketol isomerizing) (EC 3.5.99.6), no gene assigned.
- N-Acetyl-D-glucosamine 6-phosphate => N-Acetyl-D-glucosamine1-phosphate in the cytosol. N-Acetyl-D-glucosamine 1-phosphate 1,6-phosphomutase (EC 5.4.2.3), no gene assigned.
- UTP + N-Acetyl-D-glucosamine1-phosphate => PPi + UDP-N-acetylglucosamine in the cytosol. UTP:N-acetyl-alpha-D-glucosamine-1-phosphate uridylyltransferase (EC 2.7.7.23), no gene assigned.
- UDP-N-acetylglucosamine + Phosphoenolpyruvate => Phosphate + UDP-N-acetylglucosamine enolpyruvate in the cytosol. Phosphoenolpyruvate:UDP-N-acetyl-D-glucosamine 1-carboxyvinyl-transferase (EC 2.5.1.7), no gene assigned.
- UDP-N-acetylglucosamine enolpyruvate + NADPH + H+ => UDP-MurNAc + NADP in the cytosol. UDP-N-acetylmuramate:NADP+ oxidoreductase (EC 1.1.1.158, 1.3.1.98), no gene assigned.